Path2Models BMID000000141066: Primary bile acid biosynthesis
Organism: Rickettsia felis (strain ATCC VR-1525 / URRWXCal2)
2 reactions and 1 gene.
The model assigns no subsystems; reactions are grouped by the KEGG pathway of their KEGG reaction, so a group may be only a fragment of its pathway. Arrows are two-way because the pipeline did not curate directions.

reaction | equation | compartment | EC | gene rule | PMID
MNXR5927_i: Glycocholate amidohydrolase | glycocholate + H2O <=> glycine + cholate | intracellular | 3.5.1.24 | RF_1137 | -
MNXR35763_i: Taurocholate amidohydrolase | H2O + Taurocholate <=> taurine + cholate | intracellular | 3.5.1.24 | RF_1137 | -